Pathway: Lysosome - Streptococcus suis A7 (serotype 2)
KEGG pathway ssf04142
Organism: Streptococcus suis A7 (serotype 2) (Prokaryotes > Bacteria > Bacilli > Streptococcus)
Projected from a reference pathway through KEGG orthologs, so not all of it need apply to this organism.
Class: Cellular Processes > Transport and catabolism

## Genes
  uidA (SSUA7_1019): putative beta-glucuronidase [K01195; EC 3.2.1.31]
  SSUA7_0853: putative glycosyl hydrolase [K01206; EC 3.2.1.51]
  SSUA7_0585: N-acetyl-beta-hexosaminidase [K12373; EC 3.2.1.52]
  gcnA (SSUA7_1737): N-acetyl-beta-D-glucosaminidase [K12373; EC 3.2.1.52]
  SSUA7_0867: neuraminidase B [K01186; EC 3.2.1.18]
